A KEGG organism pathway
Organism: Dietzia sp. DQ12-45-1b (Prokaryotes > Bacteria > Actinomycetota > Dietzia)
Genes are placed on KEGG's reference pathway by orthology. The organism may not use every step.
Only part of this genome's gene assignments is listed here.

Reactions
  L-2,4-Diaminobutanoate => N(gamma)-Acetyldiaminobutyrate. L-2,4-Diaminobutanoate + Acetyl-CoA <=> N(gamma)-Acetyldiaminobutyrate + CoA (R06978, EC 2.3.1.178). Catalysed by L-2,4-diaminobutyric acid acetyltransferase: GJR88_04772.
  L-Homoserine => O-Phospho-L-homoserine. ATP + L-Homoserine <=> ADP + O-Phospho-L-homoserine (R01771, EC 2.7.1.39). Catalysed by homoserine kinase: GJR88_03092.
  3-Phosphonooxypyruvate <=> O-Phospho-L-serine. O-Phospho-L-serine + 2-Oxoglutarate <=> 3-Phosphonooxypyruvate + L-Glutamate (R04173, EC 2.6.1.52). Catalysed by phosphoserine aminotransferase: GJR88_01296.

The pathway described above: Glycine, serine and threonine metabolism - Dietzia sp. DQ12-45-1b
KEGG pathway did00260
Class: Metabolism > Amino acid metabolism

Serine is derived from 3-phospho-D-glycerate, an intermediate of glycolysis, and glycine is derived from serine. Threonine is an essential amino acid, which animals cannot synthesize. In bacteria and plants, threonine is derived from aspartate.

Modules complete in this genome
  Ectoine biosynthesis, aspartate => ectoine (M00033)
